Nitrogen metabolism in Escherichia coli (genome 562.60468)
Subsystem of BiGGr 562_60468, a genome-scale metabolic model of Escherichia coli (genome 562.60468). It holds 14 reactions and 12 genes.
The model file names no subsystems; reactions are grouped by the subsystem or pathway that their identifiers have in BiGG, VMH, KEGG or MetaCyc, so a group may be only a fragment of its pathway.

reaction | equation | compartment | EC | gene rule | PMID
H2CO3D: HCO3 equilibration reaction | CO2 + H2O <=> hydron + hydrogencarbonate | cytosol | - | EJMNANGC_00122 or EJMNANGC_04626 | -
CYNTAH: Cyanate aminohydrolase | cyanate + 3 hydron + hydrogencarbonate => 2 CO2 + ammonium | cytosol | 4.2.1.104 | EJMNANGC_04627 | -
UGLYCH: Ureidoglycolate hydrolase | H2O + 2 hydron + (-)-ureidoglycolate => CO2 + glyoxylate + 2 ammonium | cytosol | 3.5.1.116, 3.5.3.19 | EJMNANGC_00418 | -
CBMKr: Carbamate kinase | ATP(4-) + CO2 + ammonium <=> ADP(3-) + carbamoyl phosphate(2-) + 2 hydron | cytosol | 2.7.2.2 | EJMNANGC_00433 | -
NHFRBO: NADH:flavorubredoxin oxidoreductase | hydron + NADH(2-) + 2 nitric oxide => H2O + dinitrogen oxide + NAD(1-) | cytosol | 1.7.1.14 | EJMNANGC_02676 and EJMNANGC_02675 | -
ALLTAMH2: Allantoate amidinohydrolase | allantoate + H2O + 2 hydron => CO2 + ammonium + (S)-2-ureidoglycine zwitterion | cytosol | - | EJMNANGC_00428 | -
UGCIAMH: ureidoglycine aminohydrolase | H2O + (S)-2-ureidoglycine zwitterion => ammonium + (-)-ureidoglycolate | cytosol | - | EJMNANGC_00427 | -
ALLTN: allantoinase | 1-(5-hydroxy-2-oxo-2,3-dihydroimidazol-4-yl)urea + H2O => allantoate + hydron | cytosol | 3.5.2.5 | EJMNANGC_00424 | -
NODOy: nitric oxide dioxygenase | NADPH(4-) + 2 nitric oxide + 2 dioxygen => hydron + NADP(3-) + 2 nitrate | cytosol | 1.14.12.17 | EJMNANGC_02523 | -
NODOx: nitric oxide dioxygenase | NADH(2-) + 2 nitric oxide + 2 dioxygen => hydron + NAD(1-) + 2 nitrate | cytosol | 1.14.12.17 | EJMNANGC_02523 | -
42A12BOOXpp: 4-(2-Aminoethyl)-1,2-benzenediol:oxygen oxidoreductase(deaminating)(flavin-containing) | dopaminium(1+) + H2O + dioxygen => 3,4-dihydroxyphenylacetaldehyde + hydrogen peroxide + ammonium | periplasm | 1.4.3.21, 1.4.3.4, 1.4.9.2 | EJMNANGC_01356 | -
TYROXDApp: Tyramine:oxygen oxidoreductase(deaminating)(flavin-containing) (periplasm) | H2O + dioxygen + tyraminium => (4-hydroxyphenyl)acetaldehyde + hydrogen peroxide + ammonium | periplasm | 1.4.3.21, 1.4.3.22, 1.4.3.4 | EJMNANGC_01356 | -
PEAMNOpp: Phenethylamine oxidase | H2O + dioxygen + 2-phenylethanaminium => hydrogen peroxide + ammonium + phenylacetaldehyde | periplasm | 1.4.3.21, 1.4.3.22, 1.4.3.4 | EJMNANGC_01356 | -
OXAMTC: oxamate transcarbamoylase | oxalurate + phosphate => carbamoyl phosphate(2-) + oxamate | cytosol | 2.1.3.5 | - | -

Genes: EJMNANGC_00122, EJMNANGC_04626, EJMNANGC_00424, EJMNANGC_04627, EJMNANGC_00418, EJMNANGC_00433, EJMNANGC_02523, EJMNANGC_02676, EJMNANGC_02675, EJMNANGC_01356, EJMNANGC_00428, EJMNANGC_00427